One subsystem of 1437453.6 (emmamglass/ProbioticsAndWomensHealth), a genome-scale metabolic model of Streptomyces leeuwenhoekii: 5 reactions and 2 genes.
The model file names no subsystems; reactions are grouped by the subsystem or pathway that their identifiers have in BiGG, VMH, KEGG or MetaCyc, so a group may be only a fragment of its pathway.
Gene identifiers with a prefix, such as vir:X953_15095, appear to be sequence matches in KEGG and can belong to other species.

reaction | equation | compartment | EC | gene rule | PMID
Estrone 3-sulfate sulfohydrolase | Estrone 3-sulfate + H2O → Estrone + Sulfate + H+ | cytosol | 3.1.6.1, 3.1.6.2 | vir:X953_15095 | -
Cortol:NAD+ oxidoreductase | Cortol + NAD ⇌ Urocortisol + NADH + H+ | cytosol | 1.1.1.53 | sle:sle_17540 | -
Cortolone:NAD+ oxidoreductase | Cortolone + NAD ⇌ Urocortisone + NADH + H+ | cytosol | 1.1.1.53 | sle:sle_17540 | -
3Alpha,20Alpha,21-Trihydroxy-5Beta-Pregnane-11-One:Nad+ Oxidoreductase | 3alpha,20alpha,21-Trihydroxy-5beta-pregnane-11-one + NAD ⇌ 5beta-Pregnane-3alpha,21-diol-11,20-dione + NADH + H+ | cytosol | 1.1.1.53 | sle:sle_17540 | -
Pregnanediol:NAD+ oxidoreductase | Diol + NAD ⇌ 3alpha-Hydroxy-5beta-pregnane-20-one + NADH + H+ | cytosol | 1.1.1.53 | sle:sle_17540 | -

Genes: vir:X953_15095, sle:sle_17540

Subsystem: Steroid hormone biosynthesis